Lactobacillus plantarum strain RI-408 (Tjmoutinho/Lactobacillus): Retinol metabolism
Organism: Lactiplantibacillus plantarum
4 reactions and 6 genes.
The model file names no subsystems; reactions are grouped by the subsystem or pathway that their identifiers have in BiGG, VMH, KEGG or MetaCyc, so a group may be only a fragment of its pathway.

reaction | equation | compartment | EC | gene rule | PMID
rxn01701_c: Palmitoyl-CoA:retinol O-acyltransferase | Palmitoyl-CoA + Retinol <=> CoA + Retinol palmitate | cytosol | 2.3.1.76 | 1590_._366_._peg_._262 | -
rxn06160_c: Acyl-CoA:retinol O-acyltransferase | Retinol + Acyl-CoA <=> CoA + H+ + Retinyl ester | cytosol | 2.3.1.76 | 1590_._366_._peg_._262 | -
rxn01530_c: Retinol:NAD+ oxidoreductase | NAD + Retinol <=> NADH + H+ + Retinal | cytosol | 1.1.1.1, 1.1.1.105 | 1590_._366_._peg_._1015 or 1590_._366_._peg_._1885 or 1590_._366_._peg_._2932 or 1590_._366_._peg_._2947 or 1590_._366_._peg_._872 | -
rxn11892_c: Palmitoyl-CoA:retinol O-acyltransferase | Palmitoyl-CoA + 11-cis-Retinol <=> CoA + 11-cis-Retinyl palmitate | cytosol | 2.3.1.76 | 1590_._366_._peg_._262 | -